Pathway: RNA polymerase - Bradyrhizobium sp. I71
KEGG pathway brai03020
Organism: Bradyrhizobium sp. I71 (Prokaryotes > Bacteria > Alphaproteobacteria > Bradyrhizobium)
Derived from the reference map by orthology, which does not show that the pathway is active here.
Only part of this genome's gene assignments is listed here.
Class: Genetic Information Processing > Transcription

Genes:
  rpoB (FJV43_02785): DNA-directed RNA polymerase subunit beta [K03043; EC 2.7.7.6]
  rpoC (FJV43_02780): DNA-directed RNA polymerase subunit beta' [K03046; EC 2.7.7.6]
